Cardiolipin Biosynthesis CL(18:4(6Z,9Z,12Z,15Z)/18:4(6Z,9Z,12Z,15Z)/22:5(7Z,10Z,13Z,16Z,19Z)/22:6(4Z,7Z,10Z,13Z,16Z,19Z)) (SMP0220203)

Organism: Homo sapiens
Category: Metabolite Pathway / Metabolic

Description
Cardiolipin (CL) is an important component of the inner mitochondrial membrane where it constitutes about 20% of the total lipid composition. It is essential for the optimal function of numerous enzymes that are involved in mitochondrial energy metabolism (Wikipedia). Cardiolipin biosynthesis occurs mainly in the mitochondria, but there also exists an alternative synthesis route for CDP-diacylglycerol that takes place in the endoplasmic reticulum. This second route may supplement this pathway. All membrane-localized enzymes are coloured dark green in the image. First, dihydroxyacetone phosphate (or glycerone phosphate) from glycolysis is used by the cytosolic enzyme glycerol-3-phosphate dehydrogenase [NAD(+)] to synthesize sn-glycerol 3-phosphate. Second, the mitochondrial outer membrane enzyme glycerol-3-phosphate acyltransferase esterifies an acyl-group to the sn-1 position of sn-glycerol 3-phosphate to form 1-acyl-sn-glycerol 3-phosphate (lysophosphatidic acid or LPA). Third, the enzyme 1-acyl-sn-glycerol-3-phosphate acyltransferase converts LPA into phosphatidic acid (PA or 1,2-diacyl-sn-glycerol 3-phosphate) by esterifying an acyl-group to the sn-2 position of the glycerol backbone. PA is then transferred to the inner mitochondrial membrane to continue cardiolipin synthesis. Fourth, magnesium-dependent phosphatidate cytidylyltransferase catalyzes the conversion of PA into CDP-diacylglycerol. Fifth, CDP-diacylglycerol--glycerol-3-phosphate 3-phosphatidyltransferase synthesizes phosphatidylglycerophosphate (PGP). Sixth, phosphatidylglycerophosphatase and protein-tyrosine phosphatase dephosphorylates PGP to form phosphatidylglycerol (PG). Last, cardiolipin synthase catalyzes the synthesis of cardiolipin by transferring a phosphatidyl group from a second CDP-diacylglycerol to PG. It requires a divalent metal cation cofactor.

Proteins
Glycerol-3-phosphate dehydrogenase [NAD(+)], cytoplasmic (GPD1, P21695); 1-Acyl-sn-glycerol-3-phosphate acyltransferase epsilon (AGPAT5, Q9NUQ2); Phosphatidate cytidylyltransferase 2 (CDS2, O95674); CDP-diacylglycerol--glycerol-3-phosphate 3-phosphatidyltransferase, mitochondrial (PGS1, Q32NB8); Phosphatidylglycerophosphatase and protein-tyrosine phosphatase 1 (PTPMT1, Q8WUK0); Cardiolipin synthase (CRLS1, Q9UJA2); Glycerol-3-phosphate acyltransferase

Genes in the diagram
GPAM

Metabolites
CDP-DG(22:5(7Z,10Z,13Z,16Z,19Z)/22:6(4Z,7Z,10Z,13Z,16Z,19Z)); Coenzyme A; Cytidine monophosphate; Cytidine triphosphate; Dihydroxyacetone phosphate; Glycerol 3-phosphate; Hydrogen Ion; LysoPA(18:4(6Z,9Z,12Z,15Z)/0:0); NAD; NADH; PA(18:4(6Z,9Z,12Z,15Z)/18:4(6Z,9Z,12Z,15Z)); PG(16:0/16:0); Phosphate; Pyrophosphate; Stearidonoyl-CoA; Water

Reactions among these elements
1. Dihydroxyacetone phosphate + NADH => Glycerol 3-phosphate + NAD; enzyme: Glycerol-3-phosphate dehydrogenase [NAD(+)], cytoplasmic (GPD1)
2. Stearidonoyl-CoA + Glycerol 3-phosphate => Coenzyme A + LysoPA(18:4(6Z,9Z,12Z,15Z)/0:0); enzyme: Glycerol-3-phosphate acyltransferase (GPAM)
3. LysoPA(18:4(6Z,9Z,12Z,15Z)/0:0) + Stearidonoyl-CoA => Coenzyme A + PA(18:4(6Z,9Z,12Z,15Z)/18:4(6Z,9Z,12Z,15Z)); enzyme: 1-Acyl-sn-glycerol-3-phosphate acyltransferase epsilon

References
PMID 16678169, PMID 21173190, PMID 22409430, PMID 18238778, PMID 16460752, PMID 24549054, PMID 7772607, PMID 14702039, PMID 17974005